bin6_SPAdes_re-assembly_contigs.fa_assembly.RAST.mdl (vicru93/Community-scale-metabolic-modelling-in-AD): Purine metabolism
Organism: an organism or community that the file does not name
56 reactions and 77 genes.
The model file names no subsystems; reactions are grouped by the subsystem or pathway that their identifiers have in BiGG, VMH, KEGG or MetaCyc, so a group may be only a fragment of its pathway.

1. XTP pyrophosphohydrolase, EC 3.6.1.66, 3.6.1.19, 3.6.1.-
   H2O + XTP => PPi + 2 H+ + XMP  (cytosol)
   Genes: bin6_SPAdes_re-assembly_contigs.fa_assembly.RAST.CDS.1077
   Rhea 28611, 28613; KEGG R02720; MetaNetX MNXR138659, MNXR102051

2. Xanthosine-5'-phosphate:L-glutamine amido-ligase (AMP-forming), EC 6.3.5.2
   H2O + ATP + L-Glutamine + XMP => PPi + AMP + L-Glutamate + 3 H+ + GMP  (cytosol)
   Genes: bin6_SPAdes_re-assembly_contigs.fa_assembly.RAST.CDS.1275 or bin6_SPAdes_re-assembly_contigs.fa_assembly.RAST.CDS.1275
   Rhea 11683, 11681; KEGG R01231; MetaNetX MNXR138486, MNXR100384

3. Guanosine 5'-monophosphate phosphohydrolase, EC 3.1.3.5
   H2O + GMP => Phosphate + Guanosine  (cytosol)
   Genes: (bin6_SPAdes_re-assembly_contigs.fa_assembly.RAST.CDS.1324_mRNA and bin6_SPAdes_re-assembly_contigs.fa_assembly.RAST.CDS.1324 and bin6_SPAdes_re-assembly_contigs.fa_assembly.RAST.CDS.1220 and bin6_SPAdes_re-assembly_contigs.fa_assembly.RAST.CDS.1220_mRNA) or (bin6_SPAdes_re-assembly_contigs.fa_assembly.RAST.CDS.2241_mRNA and bin6_SPAdes_re-assembly_contigs.fa_assembly.RAST.CDS.2241) or (bin6_SPAdes_re-assembly_contigs.fa_assembly.RAST.CDS.264_mRNA and bin6_SPAdes_re-assembly_contigs.fa_assembly.RAST.CDS.264)
   Rhea 27717, 27715; KEGG R01227; MetaNetX MNXR100381

4. guanosine:phosphate alpha-D-ribosyltransferase, EC 2.4.2.1, 2.4.2.15
   Phosphate + Guanosine <=> Guanine + Ribose 1-phosphate  (cytosol)
   Genes: bin6_SPAdes_re-assembly_contigs.fa_assembly.RAST.CDS.1968
   Rhea 13236; KEGG R02147; MetaNetX MNXR103345

5. Deoxyguanosine:orthophosphate ribosyltransferase, EC 2.4.2.1, 2.4.2.4
   Phosphate + Deoxyguanosine <=> Guanine + deoxyribose-1-phosphate  (cytosol)
   Genes: bin6_SPAdes_re-assembly_contigs.fa_assembly.RAST.CDS.1968
   Rhea 27741; KEGG R01969; MetaNetX MNXR103346, MNXR138729

6. Guanine aminohydrolase, EC 3.5.4.3
   H2O + H+ + Guanine => NH3 + XAN  (cytosol)
   Genes: bin6_SPAdes_re-assembly_contigs.fa_assembly.RAST.CDS.1862 and bin6_SPAdes_re-assembly_contigs.fa_assembly.RAST.CDS.1862_mRNA and bin6_SPAdes_re-assembly_contigs.fa_assembly.RAST.CDS.781
   Rhea 14668, 14666; KEGG R01676; MetaNetX MNXR100464

7. hypoxanthine:NAD+ oxidoreductase, EC 1.17.1.4
   H2O + NAD + HYXN <=> NADH + H+ + XAN  (cytosol)
   Genes: bin6_SPAdes_re-assembly_contigs.fa_assembly.RAST.CDS.2441 and bin6_SPAdes_re-assembly_contigs.fa_assembly.RAST.CDS.427_mRNA and bin6_SPAdes_re-assembly_contigs.fa_assembly.RAST.CDS.2439 and bin6_SPAdes_re-assembly_contigs.fa_assembly.RAST.CDS.426_mRNA and bin6_SPAdes_re-assembly_contigs.fa_assembly.RAST.CDS.1109_mRNA and bin6_SPAdes_re-assembly_contigs.fa_assembly.RAST.CDS.427 and bin6_SPAdes_re-assembly_contigs.fa_assembly.RAST.CDS.426 and bin6_SPAdes_re-assembly_contigs.fa_assembly.RAST.CDS.2439_mRNA and bin6_SPAdes_re-assembly_contigs.fa_assembly.RAST.CDS.2441_mRNA and bin6_SPAdes_re-assembly_contigs.fa_assembly.RAST.CDS.1109 and bin6_SPAdes_re-assembly_contigs.fa_assembly.RAST.CDS.1110_mRNA and bin6_SPAdes_re-assembly_contigs.fa_assembly.RAST.CDS.1110
   Rhea 24673, 24671; KEGG R01768; MetaNetX MNXR100747

8. xanthine:NAD+ oxidoreductase, EC 1.1.1.204, 1.17.1.4
   H2O + NAD + XAN => NADH + H+ + Urate  (cytosol)
   Genes: bin6_SPAdes_re-assembly_contigs.fa_assembly.RAST.CDS.2441 and bin6_SPAdes_re-assembly_contigs.fa_assembly.RAST.CDS.427_mRNA and bin6_SPAdes_re-assembly_contigs.fa_assembly.RAST.CDS.2439 and bin6_SPAdes_re-assembly_contigs.fa_assembly.RAST.CDS.426_mRNA and bin6_SPAdes_re-assembly_contigs.fa_assembly.RAST.CDS.1109_mRNA and bin6_SPAdes_re-assembly_contigs.fa_assembly.RAST.CDS.427 and bin6_SPAdes_re-assembly_contigs.fa_assembly.RAST.CDS.426 and bin6_SPAdes_re-assembly_contigs.fa_assembly.RAST.CDS.2439_mRNA and bin6_SPAdes_re-assembly_contigs.fa_assembly.RAST.CDS.2441_mRNA and bin6_SPAdes_re-assembly_contigs.fa_assembly.RAST.CDS.1109 and bin6_SPAdes_re-assembly_contigs.fa_assembly.RAST.CDS.1110_mRNA and bin6_SPAdes_re-assembly_contigs.fa_assembly.RAST.CDS.1110
   Rhea 16672; KEGG R02103; MetaNetX MNXR105225

9. Xanthosine:orthophosphate ribosyltransferase, EC 2.4.2.1, 2.4.2.-
   Phosphate + Xanthosine <=> XAN + Ribose 1-phosphate  (cytosol)
   Genes: bin6_SPAdes_re-assembly_contigs.fa_assembly.RAST.CDS.1968
   Rhea 27639, 27641; KEGG R02297; MetaNetX MNXR103349

10. inosine:phosphate alpha-D-ribosyltransferase, EC 2.4.2.1, 2.4.2.15
   Phosphate + Inosine <=> HYXN + Ribose 1-phosphate  (cytosol)
   Genes: bin6_SPAdes_re-assembly_contigs.fa_assembly.RAST.CDS.1968
   Rhea 27649; KEGG R01863; MetaNetX MNXR103347

11. Deoxyinosine:orthophosphate ribosyltransferase, EC 2.4.2.1, 2.4.2.4
   Phosphate + Deoxyinosine <=> HYXN + deoxyribose-1-phosphate  (cytosol)
   Genes: bin6_SPAdes_re-assembly_contigs.fa_assembly.RAST.CDS.1968
   Rhea 27753; KEGG R02748; MetaNetX MNXR138730, MNXR103348

12. Deoxyadenosine:orthophosphate ribosyltransferase, EC 2.4.2.1
   Phosphate + Deoxyadenosine <=> Adenine + deoxyribose-1-phosphate  (cytosol)
   Genes: bin6_SPAdes_re-assembly_contigs.fa_assembly.RAST.CDS.1968
   Rhea 27745; KEGG R02557; MetaNetX MNXR103344, MNXR138728

13. Adenosine:phosphate alpha-D-ribosyltransferase, EC 2.4.2.1
   Phosphate + Adenosine <=> Adenine + Ribose 1-phosphate  (cytosol)
   Genes: bin6_SPAdes_re-assembly_contigs.fa_assembly.RAST.CDS.1968
   Rhea 27645; KEGG R01561; MetaNetX MNXR103343

14. ATP:GMP phosphotransferase, EC 2.7.4.8
   ATP + H+ + GMP <=> ADP + GDP  (cytosol)
   Genes: bin6_SPAdes_re-assembly_contigs.fa_assembly.RAST.CDS.640 and bin6_SPAdes_re-assembly_contigs.fa_assembly.RAST.CDS.640_mRNA
   Rhea 20783; KEGG R00332; MetaNetX MNXR100144

15. Xanthosine 5'-phosphate phosphohydrolase, EC 3.1.3.5
   H2O + XMP => Phosphate + Xanthosine  (cytosol)
   Genes: (bin6_SPAdes_re-assembly_contigs.fa_assembly.RAST.CDS.1324_mRNA and bin6_SPAdes_re-assembly_contigs.fa_assembly.RAST.CDS.1324 and bin6_SPAdes_re-assembly_contigs.fa_assembly.RAST.CDS.1220 and bin6_SPAdes_re-assembly_contigs.fa_assembly.RAST.CDS.1220_mRNA) or (bin6_SPAdes_re-assembly_contigs.fa_assembly.RAST.CDS.2241_mRNA and bin6_SPAdes_re-assembly_contigs.fa_assembly.RAST.CDS.2241) or (bin6_SPAdes_re-assembly_contigs.fa_assembly.RAST.CDS.264_mRNA and bin6_SPAdes_re-assembly_contigs.fa_assembly.RAST.CDS.264)
   Rhea 28533, 28531; KEGG R02719; MetaNetX MNXR138658, MNXR102029

16. IMP:NAD+ oxidoreductase, EC 1.1.1.205
   H2O + NAD + IMP <=> NADH + H+ + XMP  (cytosol)
   Genes: bin6_SPAdes_re-assembly_contigs.fa_assembly.RAST.CDS.1284
   Rhea 11711; KEGG R01130; MetaNetX MNXR100830, MNXR138530

17. ATP:AMP phosphotransferase, EC 2.7.4.3
   ATP + AMP + H+ <=> 2 ADP  (cytosol)
   Genes: bin6_SPAdes_re-assembly_contigs.fa_assembly.RAST.CDS.452_mRNA and bin6_SPAdes_re-assembly_contigs.fa_assembly.RAST.CDS.452
   Rhea 12976; KEGG R00127; MetaNetX MNXR95450

18. 2'-Deoxyguanosine 5'-triphosphate:oxydized-thioredoxin 2'-oxidoreductase, EC 1.17.4.2
   GTP + trdrd => H2O + dGTP + trdox  (cytosol)
   Genes: bin6_SPAdes_re-assembly_contigs.fa_assembly.RAST.CDS.1606 and bin6_SPAdes_re-assembly_contigs.fa_assembly.RAST.CDS.1439 and bin6_SPAdes_re-assembly_contigs.fa_assembly.RAST.CDS.2555_mRNA and bin6_SPAdes_re-assembly_contigs.fa_assembly.RAST.CDS.2555 and bin6_SPAdes_re-assembly_contigs.fa_assembly.RAST.CDS.1439_mRNA and bin6_SPAdes_re-assembly_contigs.fa_assembly.RAST.CDS.1606_mRNA
   KEGG R02020; MetaNetX MNXR104073

19. dGTP:pyruvate 2-O-phosphotransferase, EC 2.7.1.40
   Pyruvate + dGTP <=> Phosphoenolpyruvate + H+ + dGDP  (cytosol)
   Genes: bin6_SPAdes_re-assembly_contigs.fa_assembly.RAST.CDS.1258_mRNA and bin6_SPAdes_re-assembly_contigs.fa_assembly.RAST.CDS.1258
   Rhea 30794; KEGG R01858; MetaNetX MNXR95613

20. dATP:pyruvate 2-O-phosphotransferase, EC 2.7.1.40
   Pyruvate + dATP <=> Phosphoenolpyruvate + H+ + dADP  (cytosol)
   Genes: bin6_SPAdes_re-assembly_contigs.fa_assembly.RAST.CDS.1258_mRNA and bin6_SPAdes_re-assembly_contigs.fa_assembly.RAST.CDS.1258
   Rhea 30730; KEGG R01138; MetaNetX MNXR97145

21. ATP:dAMP phosphotransferase, EC 2.7.4.11, 2.7.4.3
   ATP + H+ + dAMP <=> ADP + dADP  (cytosol)
   Genes: bin6_SPAdes_re-assembly_contigs.fa_assembly.RAST.CDS.452_mRNA and bin6_SPAdes_re-assembly_contigs.fa_assembly.RAST.CDS.452
   Rhea 23103; KEGG R01547; MetaNetX MNXR96117

22. ATP:dADP phosphotransferase, EC 2.7.4.6
   ATP + dADP <=> ADP + dATP  (cytosol)
   Genes: bin6_SPAdes_re-assembly_contigs.fa_assembly.RAST.CDS.874_mRNA and bin6_SPAdes_re-assembly_contigs.fa_assembly.RAST.CDS.874
   Rhea 27675, 27677; KEGG R01137; MetaNetX MNXR101940

23. ATP:(d)GMP phosphotransferase, EC 2.7.4.8, 2.7.4.12
   ATP + H+ + dGMP <=> ADP + dGDP  (cytosol)
   Genes: bin6_SPAdes_re-assembly_contigs.fa_assembly.RAST.CDS.640 and bin6_SPAdes_re-assembly_contigs.fa_assembly.RAST.CDS.640_mRNA
   Rhea 12698, 12700; KEGG R02090; MetaNetX MNXR97320

24. ATP:dGDP phosphotransferase, EC 2.7.4.6
   ATP + dGDP <=> ADP + dGTP  (cytosol)
   Genes: bin6_SPAdes_re-assembly_contigs.fa_assembly.RAST.CDS.874_mRNA and bin6_SPAdes_re-assembly_contigs.fa_assembly.RAST.CDS.874
   Rhea 27691, 27693; KEGG R01857; MetaNetX MNXR96118

25. 2'-Deoxyguanosine 5'-triphosphate diphosphohydrolase, EC 3.6.1.19, 3.6.1.-
   H2O + dGTP => PPi + 2 H+ + dGMP  (cytosol)
   Genes: bin6_SPAdes_re-assembly_contigs.fa_assembly.RAST.CDS.949_mRNA and bin6_SPAdes_re-assembly_contigs.fa_assembly.RAST.CDS.949
   Rhea 28365; KEGG R01855; MetaNetX MNXR102049

26. 2'-Deoxyguanosine 5'-monophosphate phosphohydrolase, EC 3.1.3.5
   H2O + dGMP => Phosphate + Deoxyguanosine  (cytosol)
   Genes: (bin6_SPAdes_re-assembly_contigs.fa_assembly.RAST.CDS.1324_mRNA and bin6_SPAdes_re-assembly_contigs.fa_assembly.RAST.CDS.1324 and bin6_SPAdes_re-assembly_contigs.fa_assembly.RAST.CDS.1220 and bin6_SPAdes_re-assembly_contigs.fa_assembly.RAST.CDS.1220_mRNA) or (bin6_SPAdes_re-assembly_contigs.fa_assembly.RAST.CDS.2241_mRNA and bin6_SPAdes_re-assembly_contigs.fa_assembly.RAST.CDS.2241) or (bin6_SPAdes_re-assembly_contigs.fa_assembly.RAST.CDS.264_mRNA and bin6_SPAdes_re-assembly_contigs.fa_assembly.RAST.CDS.264)
   Rhea 29382; KEGG R01968; MetaNetX MNXR102038

27. 5-phosphoribosylamine:diphosphate phospho-alpha-D-ribosyltransferase (glutamate-amidating), EC 2.4.2.14
   H2O + L-Glutamine + PRPP => PPi + L-Glutamate + H+ + 5-Phosphoribosylamine  (cytosol)
   Genes: bin6_SPAdes_re-assembly_contigs.fa_assembly.RAST.CDS.1276_mRNA and bin6_SPAdes_re-assembly_contigs.fa_assembly.RAST.CDS.1276
   Rhea 14908; KEGG R01072; MetaNetX MNXR100287

28. 5-Phospho-D-ribosylamine:glycine ligase (ADP-forming), EC 6.3.4.13
   ATP + Glycine + 5-Phosphoribosylamine => ADP + Phosphate + H+ + GAR  (cytosol)
   Genes: bin6_SPAdes_re-assembly_contigs.fa_assembly.RAST.CDS.1278 and bin6_SPAdes_re-assembly_contigs.fa_assembly.RAST.CDS.1278_mRNA
   Rhea 17456; KEGG R04144; MetaNetX MNXR103139

29. 10-Formyltetrahydrofolate:5'-phosphoribosylglycinamide formyltransferase, EC 2.1.2.2
   10-Formyltetrahydrofolate + GAR <=> H+ + Tetrahydrofolate + N-Formyl-GAR  (cytosol)
   Genes: bin6_SPAdes_re-assembly_contigs.fa_assembly.RAST.CDS.1277_mRNA and bin6_SPAdes_re-assembly_contigs.fa_assembly.RAST.CDS.1277
   Rhea 15056; KEGG R04325; MetaNetX MNXR139268

30. 10-Formyltetrahydrofolate:5'-phosphoribosyl-5-amino-4-imidazolecarboxamide formyltransferase, EC 2.1.2.3
   10-Formyltetrahydrofolate + AICAR <=> Tetrahydrofolate + FAICAR  (cytosol)
   Genes: bin6_SPAdes_re-assembly_contigs.fa_assembly.RAST.CDS.1512
   Rhea 22195; KEGG R04560; MetaNetX MNXR139287

31. IMP 1,2-hydrolase (decyclizing), EC 3.5.4.10, 2.1.2.3
   H2O + IMP <=> FAICAR  (cytosol)
   Genes: bin6_SPAdes_re-assembly_contigs.fa_assembly.RAST.CDS.1512
   Rhea 18448; KEGG R01127; MetaNetX MNXR100783

32. 5'-Phosphoribosylformylglycinamide:L-glutamine amido-ligase (ADP-forming), EC 6.3.5.3
   H2O + ATP + L-Glutamine + N-Formyl-GAR => ADP + Phosphate + L-Glutamate + H+ + 5'-Phosphoribosylformylglycinamidine  (cytosol)
   Genes: bin6_SPAdes_re-assembly_contigs.fa_assembly.RAST.CDS.1281_mRNA and bin6_SPAdes_re-assembly_contigs.fa_assembly.RAST.CDS.1282 and bin6_SPAdes_re-assembly_contigs.fa_assembly.RAST.CDS.1281
   Rhea 17132; KEGG R04463; MetaNetX MNXR108904, MNXR139278

33. 2-(Formamido)-N1-(5-phosphoribosyl)acetamidine cyclo-ligase (ADP-forming), EC 6.3.3.1
   ATP + 5'-Phosphoribosylformylglycinamidine => ADP + Phosphate + H+ + AIR  (cytosol)
   Genes: bin6_SPAdes_re-assembly_contigs.fa_assembly.RAST.CDS.1283 and bin6_SPAdes_re-assembly_contigs.fa_assembly.RAST.CDS.1283_mRNA
   Rhea 23033, 23035; KEGG R04208; MetaNetX MNXR139261, MNXR108734

34. ATP:GDP phosphotransferase, EC 2.7.4.6
   ATP + GDP <=> ADP + GTP  (cytosol)
   Genes: bin6_SPAdes_re-assembly_contigs.fa_assembly.RAST.CDS.874_mRNA and bin6_SPAdes_re-assembly_contigs.fa_assembly.RAST.CDS.874
   Rhea 27689, 27687; KEGG R00330; MetaNetX MNXR96119

35. Adenosine 5'-monophosphate phosphohydrolase, EC 3.1.3.5
   H2O + AMP => Phosphate + Adenosine  (cytosol)
   Genes: (bin6_SPAdes_re-assembly_contigs.fa_assembly.RAST.CDS.1324_mRNA and bin6_SPAdes_re-assembly_contigs.fa_assembly.RAST.CDS.1324 and bin6_SPAdes_re-assembly_contigs.fa_assembly.RAST.CDS.1220 and bin6_SPAdes_re-assembly_contigs.fa_assembly.RAST.CDS.1220_mRNA) or (bin6_SPAdes_re-assembly_contigs.fa_assembly.RAST.CDS.2241_mRNA and bin6_SPAdes_re-assembly_contigs.fa_assembly.RAST.CDS.2241)
   Rhea 29376, 29378; KEGG R00183; MetaNetX MNXR102037

36. Adenosine aminohydrolase, EC 3.5.4.4
   H2O + H+ + Adenosine => NH3 + Inosine  (cytosol)
   Genes: bin6_SPAdes_re-assembly_contigs.fa_assembly.RAST.CDS.2610_mRNA and bin6_SPAdes_re-assembly_contigs.fa_assembly.RAST.CDS.2610
   Rhea 24411; KEGG R01560; MetaNetX MNXR95432

37. 1-(5-Phosphoribosyl)-5-amino-4-carboxyimidazole:L-aspartate ligase (ADP-forming), EC 6.3.2.6
   ATP + L-Aspartate + 5'-Phosphoribosyl-4-carboxy-5-aminoimidazole => ADP + Phosphate + H+ + SAICAR  (cytosol)
   Genes: bin6_SPAdes_re-assembly_contigs.fa_assembly.RAST.CDS.1280_mRNA and bin6_SPAdes_re-assembly_contigs.fa_assembly.RAST.CDS.1280
   Rhea 22629, 22631; KEGG R04591; MetaNetX MNXR108987, MNXR103158

38. 1-(5'-Phosphoribosyl)-5-amino-4-(N-succinocarboxamide)-imidazole AMP-lyase, EC 4.3.2.2
   SAICAR <=> H+ + Fumarate + AICAR  (cytosol)
   Genes: bin6_SPAdes_re-assembly_contigs.fa_assembly.RAST.CDS.1279
   Rhea 23923; KEGG R04559; MetaNetX MNXR108966, MNXR95494

39. N6-(1,2-dicarboxyethyl)AMP AMP-lyase (fumarate-forming), EC 4.3.2.2
   Adenylosuccinate <=> AMP + Fumarate  (cytosol)
   Genes: bin6_SPAdes_re-assembly_contigs.fa_assembly.RAST.CDS.1279 or bin6_SPAdes_re-assembly_contigs.fa_assembly.RAST.CDS.1279
   Rhea 16856; KEGG R01083; MetaNetX MNXR140008, MNXR95493

40. ATP:IDP phosphotransferase, EC 2.7.4.6
   ATP + IDP <=> ADP + ITP  (cytosol)
   Genes: bin6_SPAdes_re-assembly_contigs.fa_assembly.RAST.CDS.874_mRNA and bin6_SPAdes_re-assembly_contigs.fa_assembly.RAST.CDS.874
   Rhea 30350; KEGG R00722; MetaNetX MNXR101941

41. Inosine 5'-triphosphate pyrophosphohydrolase, EC 3.6.1.19, 3.6.1.8, 3.6.1.-
   H2O + ITP => PPi + 2 H+ + IMP  (cytosol)
   Genes: bin6_SPAdes_re-assembly_contigs.fa_assembly.RAST.CDS.1077
   Rhea 29402, 29400; KEGG R00720; MetaNetX MNXR102056

42. IMP:L-aspartate ligase (GDP-forming), EC 6.3.4.4
   GTP + L-Aspartate + IMP => Phosphate + GDP + 2 H+ + Adenylosuccinate  (cytosol)
   Genes: bin6_SPAdes_re-assembly_contigs.fa_assembly.RAST.CDS.2433_mRNA and bin6_SPAdes_re-assembly_contigs.fa_assembly.RAST.CDS.2433
   Rhea 15754, 15756; KEGG R01135; MetaNetX MNXR95495, MNXR140004

43. Inosine 5'-monophosphate phosphohydrolase, EC 3.1.3.5, 3.1.3.99
   H2O + IMP => Phosphate + Inosine  (cytosol)
   Genes: (bin6_SPAdes_re-assembly_contigs.fa_assembly.RAST.CDS.1324_mRNA and bin6_SPAdes_re-assembly_contigs.fa_assembly.RAST.CDS.1324 and bin6_SPAdes_re-assembly_contigs.fa_assembly.RAST.CDS.1220 and bin6_SPAdes_re-assembly_contigs.fa_assembly.RAST.CDS.1220_mRNA) or (bin6_SPAdes_re-assembly_contigs.fa_assembly.RAST.CDS.2241_mRNA and bin6_SPAdes_re-assembly_contigs.fa_assembly.RAST.CDS.2241) or (bin6_SPAdes_re-assembly_contigs.fa_assembly.RAST.CDS.264_mRNA and bin6_SPAdes_re-assembly_contigs.fa_assembly.RAST.CDS.264)
   Rhea 27719, 27721; KEGG R01126; MetaNetX MNXR102030

44. GTP:pyruvate 2-O-phosphotransferase, EC 2.7.1.40
   Pyruvate + GTP => GDP + Phosphoenolpyruvate + H+  (cytosol)
   Genes: bin6_SPAdes_re-assembly_contigs.fa_assembly.RAST.CDS.1258_mRNA and bin6_SPAdes_re-assembly_contigs.fa_assembly.RAST.CDS.1258
   Rhea 30298; KEGG R00430; MetaNetX MNXR100460

45. ATP diphosphate-lyase (cyclizing; 3',5'-cyclic-AMP-forming), EC 4.6.1.1
   ATP => PPi + H+ + cAMP  (cytosol)
   Genes: bin6_SPAdes_re-assembly_contigs.fa_assembly.RAST.CDS.657 and bin6_SPAdes_re-assembly_contigs.fa_assembly.RAST.CDS.657_mRNA and bin6_SPAdes_re-assembly_contigs.fa_assembly.RAST.CDS.2531_mRNA and bin6_SPAdes_re-assembly_contigs.fa_assembly.RAST.CDS.1207_mRNA and bin6_SPAdes_re-assembly_contigs.fa_assembly.RAST.CDS.262 and bin6_SPAdes_re-assembly_contigs.fa_assembly.RAST.CDS.2094 and bin6_SPAdes_re-assembly_contigs.fa_assembly.RAST.CDS.2094_mRNA and bin6_SPAdes_re-assembly_contigs.fa_assembly.RAST.CDS.262_mRNA and bin6_SPAdes_re-assembly_contigs.fa_assembly.RAST.CDS.2531 and bin6_SPAdes_re-assembly_contigs.fa_assembly.RAST.CDS.1207
   Rhea 15392, 15390; KEGG R00089; MetaNetX MNXR95444

46. 2'-Deoxyadenosine 5'-monophosphate phosphohydrolase, EC 3.1.3.5
   H2O + dAMP => Phosphate + Deoxyadenosine  (cytosol)
   Genes: (bin6_SPAdes_re-assembly_contigs.fa_assembly.RAST.CDS.1324_mRNA and bin6_SPAdes_re-assembly_contigs.fa_assembly.RAST.CDS.1324 and bin6_SPAdes_re-assembly_contigs.fa_assembly.RAST.CDS.1220 and bin6_SPAdes_re-assembly_contigs.fa_assembly.RAST.CDS.1220_mRNA) or (bin6_SPAdes_re-assembly_contigs.fa_assembly.RAST.CDS.2241_mRNA and bin6_SPAdes_re-assembly_contigs.fa_assembly.RAST.CDS.2241) or (bin6_SPAdes_re-assembly_contigs.fa_assembly.RAST.CDS.264_mRNA and bin6_SPAdes_re-assembly_contigs.fa_assembly.RAST.CDS.264)
   Rhea 29374; KEGG R02088; MetaNetX MNXR102036

47. Deoxyadenosine aminohydrolase, EC 3.5.4.4
   H2O + H+ + Deoxyadenosine => NH3 + Deoxyinosine  (cytosol)
   Genes: bin6_SPAdes_re-assembly_contigs.fa_assembly.RAST.CDS.2610_mRNA and bin6_SPAdes_re-assembly_contigs.fa_assembly.RAST.CDS.2610
   Rhea 28193; KEGG R02556; MetaNetX MNXR97076

48. GTP diphosphohydrolase (diphosphate-forming), EC 3.6.1.19, 3.6.1.8
   H2O + GTP => PPi + 2 H+ + GMP  (cytosol)
   Genes: bin6_SPAdes_re-assembly_contigs.fa_assembly.RAST.CDS.949_mRNA and bin6_SPAdes_re-assembly_contigs.fa_assembly.RAST.CDS.949
   Rhea 29394; KEGG R00426; MetaNetX MNXR102052

49. 2'-Deoxyguanosine 5'-diphosphate:oxidized-thioredoxin 2'-oxidoreductase, EC 1.17.4.1
   GDP + trdrd => H2O + dGDP + trdox  (cytosol)
   Genes: bin6_SPAdes_re-assembly_contigs.fa_assembly.RAST.CDS.601 and bin6_SPAdes_re-assembly_contigs.fa_assembly.RAST.CDS.1238 and bin6_SPAdes_re-assembly_contigs.fa_assembly.RAST.CDS.980
   Rhea 28032, 28033; KEGG R02019; MetaNetX MNXR104062

50. ATP:carbamate phosphotransferase, EC 2.7.2.2
   ATP + CO2 + NH3 <=> ADP + 2 H+ + Carbamoylphosphate  (cytosol)
   Genes: bin6_SPAdes_re-assembly_contigs.fa_assembly.RAST.CDS.1321_mRNA and bin6_SPAdes_re-assembly_contigs.fa_assembly.RAST.CDS.1321
   KEGG R00150; MetaNetX MNXR96482

51. ATP diphosphohydrolase (diphosphate-forming), EC 3.6.1.8
   H2O + ATP => PPi + AMP + 2 H+  (cytosol)
   Genes: bin6_SPAdes_re-assembly_contigs.fa_assembly.RAST.CDS.949_mRNA and bin6_SPAdes_re-assembly_contigs.fa_assembly.RAST.CDS.949
   Rhea 14246, 14248; KEGG R00087; MetaNetX MNXR102054

52. ATP:dIDP phosphotransferase, EC 2.7.4.6
   ATP + dIDP <=> ADP + dITP  (cytosol)
   Genes: bin6_SPAdes_re-assembly_contigs.fa_assembly.RAST.CDS.874_mRNA and bin6_SPAdes_re-assembly_contigs.fa_assembly.RAST.CDS.874
   Rhea 30942; KEGG R03530; MetaNetX MNXR101934

53. 2'-Deoxyinosine-5'-triphosphate pyrophosphohydrolase, EC 3.6.1.19, 3.6.1.-
   H2O + dITP => PPi + 2 H+ + dIMP  (cytosol)
   Genes: bin6_SPAdes_re-assembly_contigs.fa_assembly.RAST.CDS.1077
   Rhea 28343, 28345; KEGG R03531; MetaNetX MNXR102050

54. 2'-Deoxyadenosine 5'-triphosphate:oxydized-thioredoxin 2'-oxidoreductase, EC 1.17.4.2
   ATP + trdrd => H2O + dATP + trdox  (cytosol)
   Genes: bin6_SPAdes_re-assembly_contigs.fa_assembly.RAST.CDS.1606 and bin6_SPAdes_re-assembly_contigs.fa_assembly.RAST.CDS.1439 and bin6_SPAdes_re-assembly_contigs.fa_assembly.RAST.CDS.2555_mRNA and bin6_SPAdes_re-assembly_contigs.fa_assembly.RAST.CDS.2555 and bin6_SPAdes_re-assembly_contigs.fa_assembly.RAST.CDS.1439_mRNA and bin6_SPAdes_re-assembly_contigs.fa_assembly.RAST.CDS.1606_mRNA
   KEGG R02014; MetaNetX MNXR104070

55. rxn04457
   5-Hydroxy-2-oxo-4-ureido-2,5-dihydro-1H-imidazole-5-carboxylate => CO2 + (R)-Allantoin  (cytosol)
   KEGG R06605; MetaNetX MNXR110387

56. ATP hydrolysis, EC 3.6.4.11, 3.6.3.17, 3.6.4.4, 3.6.3.29, 3.6.3.28, 3.6.3.12, 3.6.4.8, 3.6.3.42, 3.6.4.2, 3.6.3.22, 3.6.4.12, 3.6.4.5, 3.6.3.25, 3.6.1.8, 3.6.3.6, 3.6.3.7, 3.6.3.1, 3.6.3.5, 3.6.3.41, 3.6.3.24, 3.6.3.49, 3.6.3.52, 3.6.4.3, 3.6.3.34, 3.6.3.51, 3.6.1.3, 3.6.3.35, 3.6.3.55, 3.6.3.50, 3.6.3.11, 3.6.4.13, 3.6.3.30, 3.6.3.37, 3.6.3.54, 3.6.3.19, 3.6.3.21, 3.6.3.40, 3.6.3.8, 3.6.4.7, 3.6.4.6, 3.6.3.27, 3.6.3.10, 3.6.3.15, 3.6.3.23, 3.6.1.5, 3.6.3.31, 3.6.3.36, 3.6.3.39, 3.6.3.3, 3.6.3.4, 3.6.3.53, 3.6.3.48, 3.6.3.2, 3.6.3.18, 3.6.3.38, 3.6.3.46, 3.6.3.47, 3.6.3.44, 3.6.3.16, 3.6.3.20, 3.6.3.43, 3.6.1.15, 3.6.4.1, 3.6.3.14, 3.6.3.26, 3.6.4.9, 3.6.3.9, 3.6.3.33, 3.6.3.32, 3.6.4.10
   ATP + H2O => ADP + Phosphate + H+  (cytosol)
   Rhea 14736, 20624; KEGG R10531, R00086; MetaNetX MNXR101689, MNXR101362

Genes: bin6_SPAdes_re-assembly_contigs.fa_assembly.RAST.CDS.1968, bin6_SPAdes_re-assembly_contigs.fa_assembly.RAST.CDS.1279, bin6_SPAdes_re-assembly_contigs.fa_assembly.RAST.CDS.2441, bin6_SPAdes_re-assembly_contigs.fa_assembly.RAST.CDS.427_mRNA, bin6_SPAdes_re-assembly_contigs.fa_assembly.RAST.CDS.2439, bin6_SPAdes_re-assembly_contigs.fa_assembly.RAST.CDS.426_mRNA, bin6_SPAdes_re-assembly_contigs.fa_assembly.RAST.CDS.1109_mRNA, bin6_SPAdes_re-assembly_contigs.fa_assembly.RAST.CDS.427, bin6_SPAdes_re-assembly_contigs.fa_assembly.RAST.CDS.426, bin6_SPAdes_re-assembly_contigs.fa_assembly.RAST.CDS.2439_mRNA, bin6_SPAdes_re-assembly_contigs.fa_assembly.RAST.CDS.2441_mRNA, bin6_SPAdes_re-assembly_contigs.fa_assembly.RAST.CDS.1109, bin6_SPAdes_re-assembly_contigs.fa_assembly.RAST.CDS.1110_mRNA, bin6_SPAdes_re-assembly_contigs.fa_assembly.RAST.CDS.1110, bin6_SPAdes_re-assembly_contigs.fa_assembly.RAST.CDS.1077, bin6_SPAdes_re-assembly_contigs.fa_assembly.RAST.CDS.452_mRNA, bin6_SPAdes_re-assembly_contigs.fa_assembly.RAST.CDS.452, bin6_SPAdes_re-assembly_contigs.fa_assembly.RAST.CDS.1324_mRNA, bin6_SPAdes_re-assembly_contigs.fa_assembly.RAST.CDS.1324, bin6_SPAdes_re-assembly_contigs.fa_assembly.RAST.CDS.1220, bin6_SPAdes_re-assembly_contigs.fa_assembly.RAST.CDS.1220_mRNA, bin6_SPAdes_re-assembly_contigs.fa_assembly.RAST.CDS.2241_mRNA, bin6_SPAdes_re-assembly_contigs.fa_assembly.RAST.CDS.2241, bin6_SPAdes_re-assembly_contigs.fa_assembly.RAST.CDS.264_mRNA, bin6_SPAdes_re-assembly_contigs.fa_assembly.RAST.CDS.264, bin6_SPAdes_re-assembly_contigs.fa_assembly.RAST.CDS.1258_mRNA, bin6_SPAdes_re-assembly_contigs.fa_assembly.RAST.CDS.1258, bin6_SPAdes_re-assembly_contigs.fa_assembly.RAST.CDS.1275, bin6_SPAdes_re-assembly_contigs.fa_assembly.RAST.CDS.1606, bin6_SPAdes_re-assembly_contigs.fa_assembly.RAST.CDS.1439, bin6_SPAdes_re-assembly_contigs.fa_assembly.RAST.CDS.2555_mRNA, bin6_SPAdes_re-assembly_contigs.fa_assembly.RAST.CDS.2555, bin6_SPAdes_re-assembly_contigs.fa_assembly.RAST.CDS.1439_mRNA, bin6_SPAdes_re-assembly_contigs.fa_assembly.RAST.CDS.1606_mRNA, bin6_SPAdes_re-assembly_contigs.fa_assembly.RAST.CDS.1276_mRNA, bin6_SPAdes_re-assembly_contigs.fa_assembly.RAST.CDS.1276, bin6_SPAdes_re-assembly_contigs.fa_assembly.RAST.CDS.874_mRNA, bin6_SPAdes_re-assembly_contigs.fa_assembly.RAST.CDS.874, bin6_SPAdes_re-assembly_contigs.fa_assembly.RAST.CDS.2433_mRNA, bin6_SPAdes_re-assembly_contigs.fa_assembly.RAST.CDS.2433, bin6_SPAdes_re-assembly_contigs.fa_assembly.RAST.CDS.640, bin6_SPAdes_re-assembly_contigs.fa_assembly.RAST.CDS.640_mRNA, bin6_SPAdes_re-assembly_contigs.fa_assembly.RAST.CDS.1280_mRNA, bin6_SPAdes_re-assembly_contigs.fa_assembly.RAST.CDS.1280, bin6_SPAdes_re-assembly_contigs.fa_assembly.RAST.CDS.1512, bin6_SPAdes_re-assembly_contigs.fa_assembly.RAST.CDS.1278, bin6_SPAdes_re-assembly_contigs.fa_assembly.RAST.CDS.1278_mRNA, bin6_SPAdes_re-assembly_contigs.fa_assembly.RAST.CDS.657, bin6_SPAdes_re-assembly_contigs.fa_assembly.RAST.CDS.657_mRNA, bin6_SPAdes_re-assembly_contigs.fa_assembly.RAST.CDS.2531_mRNA, bin6_SPAdes_re-assembly_contigs.fa_assembly.RAST.CDS.1207_mRNA, bin6_SPAdes_re-assembly_contigs.fa_assembly.RAST.CDS.262, bin6_SPAdes_re-assembly_contigs.fa_assembly.RAST.CDS.2094, bin6_SPAdes_re-assembly_contigs.fa_assembly.RAST.CDS.2094_mRNA, bin6_SPAdes_re-assembly_contigs.fa_assembly.RAST.CDS.262_mRNA, bin6_SPAdes_re-assembly_contigs.fa_assembly.RAST.CDS.2531, bin6_SPAdes_re-assembly_contigs.fa_assembly.RAST.CDS.1207, bin6_SPAdes_re-assembly_contigs.fa_assembly.RAST.CDS.1283, bin6_SPAdes_re-assembly_contigs.fa_assembly.RAST.CDS.1283_mRNA, bin6_SPAdes_re-assembly_contigs.fa_assembly.RAST.CDS.1284, bin6_SPAdes_re-assembly_contigs.fa_assembly.RAST.CDS.949_mRNA, bin6_SPAdes_re-assembly_contigs.fa_assembly.RAST.CDS.949, bin6_SPAdes_re-assembly_contigs.fa_assembly.RAST.CDS.1281_mRNA, bin6_SPAdes_re-assembly_contigs.fa_assembly.RAST.CDS.1282, bin6_SPAdes_re-assembly_contigs.fa_assembly.RAST.CDS.1281, bin6_SPAdes_re-assembly_contigs.fa_assembly.RAST.CDS.601, bin6_SPAdes_re-assembly_contigs.fa_assembly.RAST.CDS.1238, bin6_SPAdes_re-assembly_contigs.fa_assembly.RAST.CDS.980, bin6_SPAdes_re-assembly_contigs.fa_assembly.RAST.CDS.1321_mRNA, bin6_SPAdes_re-assembly_contigs.fa_assembly.RAST.CDS.1321, bin6_SPAdes_re-assembly_contigs.fa_assembly.RAST.CDS.1862, bin6_SPAdes_re-assembly_contigs.fa_assembly.RAST.CDS.1862_mRNA, bin6_SPAdes_re-assembly_contigs.fa_assembly.RAST.CDS.781, bin6_SPAdes_re-assembly_contigs.fa_assembly.RAST.CDS.1277_mRNA, bin6_SPAdes_re-assembly_contigs.fa_assembly.RAST.CDS.1277, bin6_SPAdes_re-assembly_contigs.fa_assembly.RAST.CDS.2610_mRNA, bin6_SPAdes_re-assembly_contigs.fa_assembly.RAST.CDS.2610